molybdopterin biosynthesis in an organism or community that the file does not name
Subsystem of bin_015 (David-Lee86/min-com-choc), a genome-scale metabolic model of an organism or community that the file does not name. It holds 6 reactions and 12 genes.

reaction | equation | compartment | EC | gene rule | PMID
GTP 8,9-lyase (cyclic pyranopterin monophosphate-forming) | S-adenosyl-L-methionine + GTP + a reduced two electron carrier -> (8S)-3',8-cyclo-7,8-dihydroguanosine 5'-triphosphate + L-methionine + 5'-deoxyadenosine + an oxidized electron carrier + H+ | cytosol | - | bin_015_contig15_15663_16460_+ | -
RXN-17809 | (8S)-3',8-cyclo-7,8-dihydroguanosine 5'-triphosphate -> cyclic pyranopterin phosphate + diphosphate | cytosol | - | (bin_015_contig15_117177_117425_-) or (bin_015_contig15_116950_117090_-) | -
MPT synthase | cyclic pyranopterin phosphate + 2 a thiocarboxylated + H2O -> molybdopterin + 2 a small subunit of molybdopterin synthase + 4 H+ | cytosol | - | bin_015_contig20_18025_18480_- | -
ATP:molybdopterin-synthase adenylyltransferase | a small subunit of molybdopterin synthase + ATP + H+ -> a carboxy-adenylated + diphosphate | cytosol | - | bin_015_contig4_61351_62124_+ | -
Cnx5 (gene name) | a carboxy-adenylated + a [molybdopterin synthase sulfurtransferase]-S-sulfanyl-L-cysteine + a reduced two electron carrier -> a thiocarboxylated + a [molybdopterin synthase sulfurtransferase]-L-cysteine + AMP + an oxidized electron carrier + H+ | cytosol | - | - | -
IscS | L-cysteine + a [molybdopterin synthase sulfurtransferase]-L-cysteine -> L-alanine + a [molybdopterin synthase sulfurtransferase]-S-sulfanyl-L-cysteine | cytosol | - | (bin_015_contig8_32149_32622_-) or (bin_015_contig12_33139_33588_-) or (bin_015_contig1_188037_188747_+) or (bin_015_contig8_33420_33641_-) or (bin_015_contig8_32729_33409_-) or (bin_015_contig12_33788_34336_-) or (bin_015_contig1_188744_189202_+) | -

Genes: bin_015_contig4_61351_62124_+, bin_015_contig20_18025_18480_-, bin_015_contig8_32149_32622_-, bin_015_contig12_33139_33588_-, bin_015_contig1_188037_188747_+, bin_015_contig8_33420_33641_-, bin_015_contig8_32729_33409_-, bin_015_contig12_33788_34336_-, bin_015_contig1_188744_189202_+, bin_015_contig15_15663_16460_+, bin_015_contig15_117177_117425_-, bin_015_contig15_116950_117090_-